One subsystem of 1176.0 (lanl/friendlyNets), a genome-scale metabolic model of Aphanizomenon flos-aquae: 6 reactions and 6 genes.
The model file names no subsystems; reactions are grouped by the subsystem or pathway that their identifiers have in BiGG, VMH, KEGG or MetaCyc, so a group may be only a fragment of its pathway.

reaction | equation | compartment | EC | gene rule | PMID
pyridoxine 5'-phosphate synthase | 1-deoxy-D-xylulose5-phosphate + 3-Amino-2-oxopropyl phosphate -> Pyridoxine phosphate + 2 H2O + Phosphate + H+ | cytosol | 2.6.99.2 | MBD2280250.1 | -
Pyridoxine 5-phosphate:oxygen oxidoreductase (deaminating) | O2 + Pyridoxine phosphate -> Pyridoxal phosphate + H2O2 | cytosol | 1.4.3.5 | MBD2278749.1 or MBD2280730.1 | -
pyridoxal-5'-phosphate phosphohydrolase | H2O + Pyridoxal phosphate -> Pyridoxal + Phosphate | cytosol | 3.1.3.74 | MBD2279908.1 | -
Pyridoxamine-5'-phosphate:oxygen oxidoreductase (deaminating) | Pyridoxamine phosphate + H2O + O2 -> Pyridoxal phosphate + NH3 + H2O2 | cytosol | 1.4.3.5 | MBD2278749.1 or MBD2280730.1 | -
NAD-dependent threonine 4-phosphate dehydrogenase | 4-(Phosphonooxy)-threonine + NAD <-> 2-Amino-3-oxo-4-phosphonooxybutyrate + NADH + H+ | cytosol | 1.1.1.262 | MBD2280530.1 | -
O-Phospho-4-hydroxy-L-threonine phospho-lyase (adding water) | H2O + 4-(Phosphonooxy)-threonine -> 4-Hydroxy-L-threonine + Phosphate | cytosol | 4.2.3.1 | MBD2278823.1 | -

Genes: MBD2280250.1, MBD2278749.1, MBD2280730.1, MBD2280530.1, MBD2279908.1, MBD2278823.1

Subsystem: Vitamin B6 metabolism